Path2Models BMID000000140994: Riboflavin metabolism
Organism: Streptococcus oralis (strain Uo5)
4 reactions and 3 genes.
The model assigns no subsystems; reactions are grouped by the KEGG pathway of their KEGG reaction, so a group may be only a fragment of its pathway. Arrows are two-way because the pipeline did not curate directions.

- H(+) + ATP + flavin mononucleotide ⇌ diphosphate(3-) + FAD in the intracellular. ATP:FMN adenylyltransferase (EC 2.7.7.2), encoded by SOR_0882 or MetaCyc_GH8G_882_MONOMER. KEGG R00161.
- H(+) + flavin mononucleotide + ADP ⇌ riboflavin + ATP in the intracellular. ATP:riboflavin 5'-phosphotransferase (EC 2.7.1.26), encoded by SOR_0882 or MetaCyc_GH8G_882_MONOMER. KEGG R00549.
- H(+) + CDP + flavin mononucleotide ⇌ riboflavin + CTP(3-) in the intracellular. CTP:riboflavin 5'-phosphotransferase (EC 2.7.1.161), encoded by SOR_0882. KEGG R08574.
- 2 H(+) + flavin mononucleotide + NADPH ⇌ FMNH2 + NADP(+) in the intracellular. FMNH2:NADP+ oxidoreductase (EC 1.5.1.-, 1.5.1.29, 1.5.1.38, 1.5.1.39), encoded by MetaCyc_GH8G_1334_MONOMER. KEGG R05706.

Genes: SOR_0882, MetaCyc_GH8G_882_MONOMER, MetaCyc_GH8G_1334_MONOMER